Tyrosine Biosynthesis (PW327616)

Organism: Pseudomonas oleovorans MOIL14HWK12
Category: Metabolic
Propagated by homology from PW000806

Description:
Tyrosine is one of the amino acid used in protein synthesis. The tyrosine biosynthesis pathways is connected with the chorismate biosynthesis pathway. Chorismate biosynthesis produce the chorismate, which can further be converted to prephenate by T-protein. Combined with cofactor, NAD, prephenate has been further converted to 4-Hydroxyphenylpyruvic acid by T-protein with generated NADH and carbon dioxide. Tyrosine aminotransferase catalyzes 4-Hydroxyphenylpyruvic acid to tyrosine, and also converts glutamic acid to oxoglutaric acid. Tyrosine will be further catalyzed into various molecules such as 2-iminoacetate, p-Cresol, 5'Deoxyadenosine and L-Methionine; or it will be exported from cell via the lysine exporter.